One subsystem of Lreu_0531 (Lactobacillus_reuteri_MM41A_GEM), a genome-scale metabolic model of Limosilactobacillus reuteri: 16 reactions and 10 genes.
The model file names no subsystems; reactions are grouped by the subsystem or pathway that their identifiers have in BiGG, VMH, KEGG or MetaCyc, so a group may be only a fragment of its pathway.

1. 2 hydroxy 3 methylbutanoate dehydrogenase
   3-Methyl-2-oxobutanoate + H+ + NADH ⇌ 2 hydroxy 3 methyl butanoate + NAD+  (cytosol)
   Genes: MBLCLPDI_02031

2. 2 hydroxy 3 methylpentanoate dehydrogenase
   (S)-3-Methyl-2-oxopentanoate + H+ + NADH ⇌ 2 hydroxy 3 methyl pentanoate + NAD+  (cytosol)
   Genes: MBLCLPDI_02031

3. L 2 hydroxyisocaproate dehydrogenase
   4-Methyl-2-oxopentanoate + H+ + NADH ⇌ L 2 hydroxyisocaproate + NAD+  (cytosol)
   Genes: (MBLCLPDI_02031) or (MBLCLPDI_00210)

4. Aspartyl tRNA synthetase
   L-Aspartate + ATP + TRNA(Asp) → AMP + L-Aspartyl-tRNA(Asp) + H+ + Diphosphate  (cytosol)
   Genes: MBLCLPDI_00812

5. Leucyl tRNA synthetase
   ATP + L-Leucine + TRNA(Leu) → AMP + H+ + L-Leucyl-tRNA(Leu) + Diphosphate  (cytosol)
   Genes: MBLCLPDI_01432

6. 2 oxobutanoyl coa phosphotransacetylation
   2-Methylbutanoyl-CoA + Phosphate → 2 methylbutanoyl p + CoA  (cytosol)
   Genes: MBLCLPDI_00439

7. 2 methylbutanoyl p acyl kinase
   2 methylbutanoyl p + ADP → 2 methyl butanoic acid + ATP  (cytosol)
   Genes: MBLCLPDI_00611

8. Isovaleryl coa phosphotransacetylation
   Isovaleryl-CoA + Phosphate → CoA + Isovaleryl phosphate  (cytosol)
   Genes: MBLCLPDI_00439

9. Isovaleryl p acyl kinase
   ADP + Isovaleryl phosphate → 3 methylbutanoic acid + ATP  (cytosol)
   Genes: MBLCLPDI_00611

10. Isobutyryl phosphotransacetylase
   Isobutyryl-CoA + Phosphate → CoA + Isobutyryl phosphate  (cytosol)
   Genes: MBLCLPDI_00439

11. Isobutyryl p acyl kinase
   ADP + Isobutyryl phosphate → 2 methylpropanoic acid + ATP  (cytosol)
   Genes: MBLCLPDI_00611

12. Threonyl tRNA synthetase
   ATP + L-Threonine + TRNA(Thr) → AMP + H+ + Diphosphate + L-Threonyl-tRNA(Thr)  (cytosol)
   Genes: MBLCLPDI_02025

13. Tryptophanyl tRNA synthetase
   ATP + TRNA(Trp) + L-Tryptophan → AMP + H+ + Diphosphate + L-Tryptophanyl-tRNA(Trp)  (cytosol)
   Genes: MBLCLPDI_00221

14. Tyrosyl tRNA synthetase
   ATP + TRNA(Tyr) + L-Tyrosine → AMP + H+ + Diphosphate + L-Tyrosyl-tRNA(Tyr)  (cytosol)
   Genes: MBLCLPDI_00154

15. Valyl tRNA synthetase
   ATP + TRNA(Val) + L-Valine → AMP + H+ + Diphosphate + L-Valyl-tRNA(Val)  (cytosol)
   Genes: MBLCLPDI_00554

16. Pyridoxal-5-phosphate synthase
   Glyceraldehyde 3-phosphate + L-Glutamine + Alpha-D-Ribose 5-phosphate → L-Glutamate + 3 H2O + H+ + Phosphate + Pyridoxal 5'-phosphate  (cytosol)

Genes: MBLCLPDI_02031, MBLCLPDI_00210, MBLCLPDI_00611, MBLCLPDI_00812, MBLCLPDI_01432, MBLCLPDI_00439, MBLCLPDI_02025, MBLCLPDI_00221, MBLCLPDI_00154, MBLCLPDI_00554

Subsystem: Amino Acid Metabolism